AGORA2 Escherichia coli 2731150: Purine synthesis
Organism: Escherichia coli 2731150
13 reactions and 15 genes.

1. adenylsuccinate lyase, EC 4.3.2.2
   N6-(1,2-Dicarboxyethyl)-AMP <-> AMP + Fumarate  (cytosol)
   Genes: (WP_001735138.1 or EC2731150_RS08600) or (WP_001735138.1 or EC2731150_RS08600)

2. adenylosuccinate lyase, EC 4.3.2.2
   (S)-2-[5-Amino-1-(5-phospho-D-ribosyl)imidazole-4-carboxamido]succinate <-> 5-Amino-1-(5-Phospho-D-ribosyl)imidazole-4-carboxamide + Fumarate  (cytosol)
   Genes: (WP_001735138.1 or EC2731150_RS08600) or (WP_001735138.1 or EC2731150_RS08600)

3. Phosphoribosylaminoimidazolecarboxamide Formyltransferase, EC 2.1.2.3
   10-Formyltetrahydrofolate + 5-Amino-1-(5-Phospho-D-ribosyl)imidazole-4-carboxamide <-> 5-Formamido-1-(5-phospho-D-ribosyl)imidazole-4-carboxamide + 5,6,7,8-Tetrahydrofolate  (cytosol)
   Genes: 1116007.3.4926_12.peg

4. IMP Cyclohydrolase, EC 2.1.2.3, 3.5.4.10
   H2O + IMP <-> 5-Formamido-1-(5-phospho-D-ribosyl)imidazole-4-carboxamide  (cytosol)
   Genes: 1116007.3.4926_12.peg

5. Glutamine Phosphoribosyldiphosphate Amidotransferase, EC 2.4.2.14
   L-glutamine + H2O + 5-Phospho-alpha-D-ribose 1-diphosphate -> L-glutamate + Diphosphate + 5-Phospho-beta-D-ribosylamine  (cytosol)
   Genes: 1116007.3.3002.peg

6. phosphoribosylglycinamide synthetase, EC 6.3.4.13
   ATP + Glycine + 5-Phospho-beta-D-ribosylamine -> ADP + N1-(5-Phospho-D-ribosyl)glycinamide + H+ + phosphate  (cytosol)
   Genes: 1116007.3.4925.peg

7. phosphoribosylglycinamide formyltransferase, irreversible, EC 2.1.2.2
   10-Formyltetrahydrofolate + N1-(5-Phospho-D-ribosyl)glycinamide -> N2-Formyl-N1-(5-phospho-D-ribosyl)glycinamide + H+ + 5,6,7,8-Tetrahydrofolate  (cytosol)
   Genes: 1116007.3.2489_4.peg or 1116007.3.3223_3.peg

8. Phosphoribosylformylglycinamidine Synthase, EC 6.3.5.3
   ATP + N2-Formyl-N1-(5-phospho-D-ribosyl)glycinamide + L-glutamine + H2O -> ADP + 2-(Formamido)-N1-(5-phospho-D-ribosyl)acetamidine + L-glutamate + H+ + phosphate  (cytosol)
   Genes: 1116007.3.3290_5_6.peg or 1116007.3.3290_5_6.peg

9. phosphoribosylaminoimidazole synthase, EC 6.3.3.1
   ATP + 2-(Formamido)-N1-(5-phospho-D-ribosyl)acetamidine -> ADP + 5-amino-1-(5-phospho-D-ribosyl)imidazole + 2 H+ + phosphate  (cytosol)
   Genes: 1116007.3.3222_8.peg

10. Phosphoribosylaminoimidazole carboxylase, EC 4.1.1.21
   5-amino-1-(5-phospho-D-ribosyl)imidazole + ATP + Bicarbonate -> 5-amino-1-(5-phospho-D-ribosyl)imidazole-4-carboxylate + ADP + H+ + phosphate  (cytosol)
   Genes: 1116007.3.953_9.peg or 1116007.3.954_22.peg

11. phosphoribosylaminoimidazolesuccinocarboxamide synthase, EC 6.3.2.6
   5-amino-1-(5-phospho-D-ribosyl)imidazole-4-carboxylate + L-aspartate + ATP -> (S)-2-[5-Amino-1-(5-phospho-D-ribosyl)imidazole-4-carboxamido]succinate + ADP + H+ + phosphate  (cytosol)
   Genes: 1116007.3.3193_10.peg

12. GAR transformylase-T, EC 2.1.2.-
   ATP + Formate + N1-(5-Phospho-D-ribosyl)glycinamide -> ADP + N2-Formyl-N1-(5-phospho-D-ribosyl)glycinamide + H+ + phosphate  (cytosol)
   Genes: EC2731150_RS12580 or WP_000173449.1

13. Insosine Kinase, EC 2.7.1.73
   ATP + Inosine -> ADP + H+ + IMP  (cytosol)
   Genes: EC2731150_RS04535

Genes: WP_001735138.1, EC2731150_RS08600, 1116007.3.4926_12.peg, 1116007.3.953_9.peg, 1116007.3.954_22.peg, 1116007.3.2489_4.peg, 1116007.3.3223_3.peg, EC2731150_RS12580, WP_000173449.1, 1116007.3.3002.peg, EC2731150_RS04535, 1116007.3.4925.peg, 1116007.3.3222_8.peg, 1116007.3.3193_10.peg, 1116007.3.3290_5_6.peg